Rectum.out.p_ctg.gfa.seq.fa.len.circular.fa.090 (ParkinsonLab/ChickenGIT_modeling): L-isoleucine biosynthesis V
Organism: an organism or community that the file does not name
3 reactions.

- ATP + CoA + Acetate → PPi + H+ + AMP + Acetyl-CoA in the cytosol. Acetate:CoA ligase (AMP-forming) (EC 6.2.1.1), no gene assigned.
- ATP + Acetate → PPi + Acetyl adenylate in the cytosol. ATP:acetate adenylyltransferase (EC 6.2.1.1), no gene assigned.
- CoA + Acetyl adenylate → H+ + AMP + Acetyl-CoA in the cytosol. acetyl adenylate:CoA acetyltransferase (EC 6.2.1.1), no gene assigned.